# Cardiolipin Biosynthesis CL(i-13:0/i-15:0/19:0/20:0) (SMP0510554)

Organism: Mus musculus
Category: Metabolite Pathway / Metabolic

## Summary
Cardiolipin (CL) is an important component of the inner mitochondrial membrane where it constitutes about 20% of the total lipid composition. It is essential for the optimal function of numerous enzymes that are involved in mitochondrial energy metabolism (Wikipedia). Cardiolipin biosynthesis occurs mainly in the mitochondria, but there also exists an alternative synthesis route for CDP-diacylglycerol that takes place in the endoplasmic reticulum. This second route may supplement this pathway. All membrane-localized enzymes are coloured dark green in the image. First, dihydroxyacetone phosphate (or glycerone phosphate) from glycolysis is used by the cytosolic enzyme glycerol-3-phosphate dehydrogenase [NAD(+)] to synthesize sn-glycerol 3-phosphate. Second, the mitochondrial outer membrane enzyme glycerol-3-phosphate acyltransferase esterifies an acyl-group to the sn-1 position of sn-glycerol 3-phosphate to form 1-acyl-sn-glycerol 3-phosphate (lysophosphatidic acid or LPA). Third, the enzyme 1-acyl-sn-glycerol-3-phosphate acyltransferase converts LPA into phosphatidic acid (PA or 1,2-diacyl-sn-glycerol 3-phosphate) by esterifying an acyl-group to the sn-2 position of the glycerol backbone. PA is then transferred to the inner mitochondrial membrane to continue cardiolipin synthesis. Fourth, magnesium-dependent phosphatidate cytidylyltransferase catalyzes the conversion of PA into CDP-diacylglycerol. Fifth, CDP-diacylglycerol--glycerol-3-phosphate 3-phosphatidyltransferase synthesizes phosphatidylglycerophosphate (PGP). Sixth, phosphatidylglycerophosphatase and protein-tyrosine phosphatase dephosphorylates PGP to form phosphatidylglycerol (PG). Last, cardiolipin synthase catalyzes the synthesis of cardiolipin by transferring a phosphatidyl group from a second CDP-diacylglycerol to PG. It requires a divalent metal cation cofactor.

## Reactions among these elements
1. Dihydroxyacetone phosphate + NADH => Glycerol 3-phosphate + NAD; enzyme: Glycerol-3-phosphate dehydrogenase [NAD(+)], cytoplasmic (Gpd1)
2. Isotridecanoyl-CoA + Glycerol 3-phosphate => Coenzyme A + LysoPA(i-13:0/0:0); enzyme: Glycerol-3-phosphate acyltransferase
3. LysoPA(i-13:0/0:0) + Isopentadecanoyl-CoA => PA(i-13:0/i-15:0) + Coenzyme A; enzyme: 1-Acyl-sn-glycerol-3-phosphate acyltransferase epsilon
4. Cytidine triphosphate + PA(i-13:0/i-15:0) => Pyrophosphate + CDP-DG(i-13:0/i-15:0); enzyme: Phosphatidate cytidylyltransferase 2
5. CDP-DG(i-13:0/i-15:0) + Glycerol 3-phosphate => PGP(i-13:0/i-15:0) + Cytidine monophosphate; enzyme: CDP-diacylglycerol--glycerol-3-phosphate 3-phosphatidyltransferase, mitochondrial

## Proteins
Glycerol-3-phosphate dehydrogenase [NAD(+)], cytoplasmic (Gpd1, P13707); Glycerol-3-phosphate dehydrogenase [NAD(+)], cytoplasmic (Gpd1, Q5DTS5); 1-Acyl-sn-glycerol-3-phosphate acyltransferase epsilon (Agpat5, Q9D1E8); 1-acyl-sn-glycerol-3-phosphate acyltransferase epsilon (Agpat5, Q8CGN6); Phosphatidate cytidylyltransferase 2 (Cds2, Q99L43); Phosphatidate cytidylyltransferase 2 (Cds2, Q6NSU1); CDP-diacylglycerol--glycerol-3-phosphate 3-phosphatidyltransferase, mitochondrial (Pgs1, Q8BHF7); CDP-diacylglycerol--glycerol-3-phosphate 3-phosphatidyltransferase, mitochondrial (Pgs1, Q8R4R7); Phosphatidylglycerophosphatase and protein-tyrosine phosphatase 1 (Ptpmt1, Q66GT5); Phosphatidylglycerophosphatase and protein-tyrosine phosphatase 1 (Ptpmt1, Q9D622); Glycerol-3-phosphate acyltransferase; Cardiolipin synthase

## Genes in the diagram
Gpam, Crls1

## Metabolites
CDP-DG(i-13:0/i-15:0); Coenzyme A; Cytidine monophosphate; Cytidine triphosphate; Dihydroxyacetone phosphate; Glycerol 3-phosphate; Hydrogen Ion; Isopentadecanoyl-CoA; Isotridecanoyl-CoA; LysoPA(i-13:0/0:0); NAD; NADH; PA(i-13:0/i-15:0); PG(16:0/16:0); PGP(i-13:0/i-15:0); Phosphate; Pyrophosphate; Water

## References
PMID 3027100, PMID 3755721, PMID 3015943, PMID 1721057, PMID 16682971, PMID 16141072